A KEGG organism pathway
Organism: Ruminococcus sp. FMB-CY1 (Prokaryotes > Bacteria > Clostridia > Ruminococcus)
The steps and any description are KEGG's general ones. This genome's genes are matched to them by orthology.
Only part of this genome's gene assignments is listed here.

[Reaction sequence 1 (genes listed for only part of it)]
1. Pyruvate => (R)-2-Methylmalate. Reaction R07399.
2. (R)-2-Methylmalate <=> 2-Methylmaleate. (R)-2-Methylmalate <=> 2-Methylmaleate + H2O (R03896, EC 4.2.1.35). Catalysed by 3-isopropylmalate/(R)-2-methylmalate dehydratase large subunit: leuC (LCN94_01970); 3-isopropylmalate/(R)-2-methylmalate dehydratase small subunit: leuD (LCN94_01975).
3. 2-Methylmaleate <=> D-erythro-3-Methylmalate. 2-Methylmaleate + H2O <=> D-erythro-3-Methylmalate (R03898, EC 4.2.1.35). Catalysed by 3-isopropylmalate/(R)-2-methylmalate dehydratase large subunit: leuC; 3-isopropylmalate/(R)-2-methylmalate dehydratase small subunit: leuD.
4. D-erythro-3-Methylmalate <=> 2-Oxobutanoate. 2-Oxobutanoate + CO2 + NADH + H+ <=> D-erythro-3-Methylmalate + NAD+ (R00994, EC 1.1.1.85). Catalysed by 3-isopropylmalate dehydrogenase: leuB (LCN94_04280).

[Further reactions]
* Pyruvate => (S)-2-Acetolactate. (S)-2-Acetolactate + CO2 <=> 2 Pyruvate (R00226, EC 2.2.1.6). Catalysed by acetolactate synthase I/II/III large subunit: ilvB (LCN94_00510), ilvB (LCN94_02475); acetolactate synthase I/III small subunit: ilvN (LCN94_02480).

This pathway is C5-Branched dibasic acid metabolism - Ruminococcus sp. FMB-CY1.
KEGG pathway ruc00660
Class: Metabolism > Carbohydrate metabolism
